Bacteroides sp. 2_1_22 (cgj-tang/MAMBO_MCMC_run): Aminosugar metabolism
Organism: Bacteroides sp.
7 reactions and 9 genes.
The model file names no subsystems; reactions are grouped by the subsystem or pathway that their identifiers have in BiGG, VMH, KEGG or MetaCyc, so a group may be only a fragment of its pathway.

1. N-acetylglucosamine 2-epimerase (ACGAM2E), EC 5.1.3.8
   N-acetyl-D-glucosamine ⇌ N-acetyl-D-mannosamine  (cytosol)
   Genes: 0000000.0.peg.2780 [g29] or 0000000.0.peg.2799 [g30]

2. N-acetylneuraminate synthase (ACNAMS), EC 2.5.1.56, 4.1.3.19
   N-acetyl-D-mannosamine + H2O + Phosphoenolpyruvate → N-acetylneuraminate + phosphate  (cytosol)
   Genes: 0000000.0.peg.1885 [g38]

3. CMP sialic acid synthase (CMPSAS), EC 2.7.7.43
   N-acetylneuraminate + CTP → CMP-N-acetyl-beta-neuraminate(2-) + Diphosphate  (cytosol)
   Genes: 0000000.0.peg.1886 [g192]

4. UDP-N-acetyl-D-glucosamine 2-epimerase (Hydrolysis) (UAG2EMA), EC 5.1.3.14
   H2O + UDP-N-acetyl-alpha-D-glucosamine(2-) ⇌ N-acetyl-D-mannosamine + H+ + UDP  (cytosol)
   Genes: 0000000.0.peg.1882 [g716] or 0000000.0.peg.2923 [g717]

5. CDPglucose 4,6-hydro-lyase (CDPGHL), EC 4.2.1.45
   CDPglucose → CDP-4-dehydro-6-deoxy-D-glucose + H2O  (cytosol)
   Genes: 0000000.0.peg.3787 [g182]

6. beta-1,4-N-acetylmannosaminyltransferase (UACMAMAT), EC 2.4.1.187
   UDP-N-acetyl-D-mannosamine + Undecaprenyl diphospho N-acetyl-glucosamine ⇌ N-Acetyl-beta-D-mannosaminyl-1,4-N-acetyl-D- glucosaminyldiphosphoundecaprenol + H+ + UDP  (cytosol)
   Genes: 0000000.0.peg.2039 [g715]

7. UDP-N-acetylglucosamine 1-carboxyvinyltransferase (EC 2.5.1.7) (UAGCVT_r)
   Phosphoenolpyruvate + UDP-N-acetyl-alpha-D-glucosamine(2-) ⇌ phosphate + UDP-N-acetyl-3-O-(1-carboxyvinyl)-D-glucosamine  (cytosol)
   Genes: 0000000.0.peg.1726 [g724]